# Carotenoid biosynthesis - Rhodococcus sp. PD04
KEGG pathway rhpd00906
Organism: Rhodococcus sp. PD04 (Prokaryotes > Bacteria > Actinomycetota > Rhodococcus)
Derived from the reference map by orthology, which does not show that the pathway is active here.
Only part of this genome's gene assignments is listed here.
Class: Metabolism > Metabolism of terpenoids and polyketides

## Lycopene biosynthesis, geranylgeranyl-PP => lycopene (module M00097, complete in this genome)
1. Geranylgeranyl diphosphate => Prephytoene diphosphate. 2 Geranylgeranyl diphosphate <=> Diphosphate + Prephytoene diphosphate (R02065, EC 2.5.1.32). Catalysed by 15-cis-phytoene synthase: U9J23_00520, U9J23_14540.
2. Prephytoene diphosphate => 15-cis-Phytoene. Prephytoene diphosphate <=> Diphosphate + 15-cis-Phytoene (R04218, EC 2.5.1.32). Catalysed by 15-cis-phytoene synthase: U9J23_00520, U9J23_14540.
3. 15-cis-Phytoene => 15,9'-dicis-Phytofluene. Reaction R09653.
4. 15,9'-dicis-Phytofluene => 9,15,9'-tricis-zeta-Carotene. Reaction R09654.
5. 9,15,9'-tricis-zeta-Carotene => 9,9'-dicis-zeta-Carotene. Reaction R09655.
6. 9,9'-dicis-zeta-Carotene => 7,9,9'-tricis-Neurosporene. Reaction R09656.
7. 7,9,9'-tricis-Neurosporene => 7,9,7',9'-tetracis-Lycopene. Reaction R09658.
8. 7,9,7',9'-tetracis-Lycopene => Lycopene. Reaction R07512.
9. From the product of step 2: 15-cis-Phytoene => all-trans-Phytofluene. 15-cis-Phytoene + Acceptor <=> all-trans-Phytofluene + Reduced acceptor (R09692, EC 1.3.99.28, 1.3.99.29, 1.3.99.31). Catalysed by phytoene desaturase: crtI (U9J23_00515), crtI (U9J23_14530).
10. all-trans-Phytofluene => all-trans-zeta-Carotene. all-trans-Phytofluene + Acceptor <=> all-trans-zeta-Carotene + Reduced acceptor (R04787, EC 1.3.99.28, 1.3.99.29, 1.3.99.31). Catalysed by phytoene desaturase: crtI.
11. all-trans-zeta-Carotene => all-trans-Neurosporene. all-trans-zeta-Carotene + Reduced acceptor + Oxygen <=> all-trans-Neurosporene + 2 H2O + Acceptor (R04798, EC 1.3.99.26, 1.3.99.28, 1.3.99.31). Catalysed by phytoene desaturase: crtI.
12. all-trans-Neurosporene => Lycopene. all-trans-Neurosporene + Reduced acceptor + Oxygen <=> Lycopene + Acceptor + 2 H2O (R04800, EC 1.3.99.26, 1.3.99.31). Catalysed by phytoene desaturase: crtI.

## Zeaxanthin biosynthesis, lycopene => beta-carotene => zeaxanthin (module M01045, partly present)
1. Lycopene <=> gamma-Carotene (R05341, EC 5.5.1.19). Catalysed by lycopene beta-cyclase: U9J23_11180.
2. gamma-Carotene <=> beta-Carotene (R03824, EC 5.5.1.19). Catalysed by lycopene beta-cyclase: U9J23_11180.
3. beta-Carotene => beta-Cryptoxanthin. Reaction R07558.
4. beta-Cryptoxanthin => Zeaxanthin. Reaction R07559.

## Further reactions
delta-Carotene <=> alpha-Carotene (R06962, EC 5.5.1.19). Catalysed by lycopene beta-cyclase: U9J23_11180.
Prephytoene diphosphate => 15-cis-Phytoene. Prephytoene diphosphate <=> all-trans-Phytoene + Diphosphate (R07270, EC 2.5.1.32). Catalysed by 15-cis-phytoene synthase: U9J23_00520, U9J23_14540.
all-trans-Neurosporene <=> beta-Zeacarotene (R04801, EC 5.5.1.19). Catalysed by lycopene beta-cyclase: U9J23_11180.
beta-Zeacarotene <=> 7,8-Dihydro-beta-carotene (R07856, EC 5.5.1.19). Catalysed by lycopene beta-cyclase: U9J23_11180.

## Modules complete in this genome
Lycopene biosynthesis, geranylgeranyl-PP => lycopene (M00097)
